One subsystem of Achromobacter xylosoxidans GCA_001276035.1 (cristalzucsd/Achromobacter_xylosoxidans), a genome-scale metabolic model of Achromobacter xylosoxidans: 38 reactions and 31 genes.
The model file names no subsystems; reactions are grouped by the subsystem or pathway that their identifiers have in BiGG, VMH, KEGG or MetaCyc, so a group may be only a fragment of its pathway.

reaction | equation | compartment | EC | gene rule | PMID
D-glycero-D-manno-heptose 1,7-bisphosphate phosphatase | H2O + D-Glycero-D-manno-heptose 1,7-bisphosphate => Phosphate + D-Glycero-D-manno-heptose 1-phosphate | cytoplasm | - | G_KOQ49699__46__1 [KOQ49699.1] | -
D-glycero-D-manno-hepose 1-phosphate adenyltransferase | H+ + ATP + D-Glycero-D-manno-heptose 1-phosphate => Diphosphate + ADP-D-glycero-D-manno-heptose | cytoplasm | 2.7.7.70 | G_KOQ54106__46__1 [KOQ54106.1] | -
ADP-D-glycero-D-manno-heptose epimerase | ADP-D-glycero-D-manno-heptose => ADP-L-glycero-D-manno-heptose | cytoplasm | 5.1.3.20 | G_KOQ39607__46__1 [KOQ39607.1] | -
Heptosyltransferase IV (LPS core synthesis) | ADP-L-glycero-D-manno-heptose + Glucosyl-glucosyl-galactosyl-glucosyl-inner core oligosaccharide lipid A => H+ + ADP + Core oligosaccharide lipid A | cytoplasm | 2.4.1.56 | G_KOQ41438__46__1 [KOQ41438.1] | -
Core oligosaccharide lipid A transport via ABC system (periplasm) | ATP [cytoplasm] + H2O [cytoplasm] + Core oligosaccharide lipid A [cytoplasm] => H+ [cytoplasm] + ADP [cytoplasm] + Phosphate [cytoplasm] + Core oligosaccharide lipid A [periplasm] | several | - | G_KOQ41336__46__1 [KOQ41336.1] | -
Core oligosaccharide lipid A transport via ABC system (periplasm to extracellular) | ATP [cytoplasm] + Core oligosaccharide lipid A [periplasm] + H2O [cytoplasm] => H+ [cytoplasm] + ADP [cytoplasm] + Phosphate [cytoplasm] + Core oligosaccharide lipid A [extracellular] | several | - | (G_KOQ48800__46__1 [KOQ48800.1] or G_KOQ48800__46__1 [KOQ48800.1]) and G_KOQ54209__46__1 [KOQ54209.1] and G_KOQ54208__46__1 [KOQ54208.1] and G_KOQ49592__46__1 [KOQ49592.1] and G_KOQ46974__46__1 [KOQ46974.1] and G_KOQ54207__46__1 [KOQ54207.1] and G_KOQ43276__46__1 [KOQ43276.1] | -
Core oligosaccharide lipid A:hexadecanoate transferase (n-C16:0) (extracellular membrane) | H+ + Core oligosaccharide lipid A + Hexadecanoate (n-C16:0) => Hepta-acylated core oligosaccharide lipid A (E. coli) + H2O | extracellular | - | G_KOQ33201__46__1 [KOQ33201.1] | -
3-deoxy -D-manno-octulosonic -acid 8-phosphate synthase | Phosphoenolpyruvate + H2O + D-Arabinose 5-phosphate => Phosphate + 3-Deoxy-D-manno-octulosonate 8-phosphate | cytoplasm | 2.5.1.55 | G_KOQ50984__46__1 [KOQ50984.1] | -
3-deoxy-manno-octulosonate-8-phosphatase | H2O + 3-Deoxy-D-manno-octulosonate 8-phosphate => Phosphate + 3-Deoxy-D-manno-2-octulosonate | cytoplasm | 3.1.3.45 | G_KOQ54206__46__1 [KOQ54206.1] | -
3-deoxy-manno-octulosonate cytidylyltransferase | CTP + 3-Deoxy-D-manno-2-octulosonate => Diphosphate + CMP-3-deoxy-D-manno-octulosonate | cytoplasm | 2.7.7.38 | G_KOQ37067__46__1 [KOQ37067.1] | -
3-deoxy-D-manno-octulosonic acid transferase | CMP-3-deoxy-D-manno-octulosonate + 2,3,2'3'-Tetrakis(beta-hydroxymyristoyl)-D-glucosaminyl-1,6-beta-D-glucosamine 1,4'-bisphosphate => H+ + CMP + KDO-lipid IV(A) | cytoplasm | 2.4.99.12 | - | -
3-deoxy-D-manno-octulosonic acid transferase | CMP-3-deoxy-D-manno-octulosonate + KDO-lipid IV(A) => H+ + CMP + KDO(2)-lipid IV(A) | cytoplasm | 2.4.99.13 | - | -
Endotoxin Synthesis (lauroyl transferase) | Dodecanoyl-ACP (n-C12:0ACP) + KDO(2)-lipid IV(A) => KDO(2)-lipid IV(A) with laurate + Acyl carrier protein | cytoplasm | 2.3.1.241 | G_KOQ53139__46__1 [KOQ53139.1] or G_KOQ53139__46__1 [KOQ53139.1] | -
UDP-N-acetylglucosamine acyltransferase | UDP-N-acetyl-D-glucosamine + (R)-3-Hydroxytetradecanoyl-[acyl-carrier protein] <=> UDP-3-O-(3-hydroxytetradecanoyl)-N-acetylglucosamine + Acyl carrier protein | cytoplasm | 2.3.1.129 | G_KOQ54514__46__1 [KOQ54514.1] | -
UDP-3-O-acetylglucosamine deacetylase | UDP-3-O-(3-hydroxytetradecanoyl)-N-acetylglucosamine + H2O => Acetate + UDP-3-O-(3-hydroxytetradecanoyl)-D-glucosamine | cytoplasm | 3.5.1.108 | G_KOQ40302__46__1 [KOQ40302.1] | -
UDP-3-O-(3-hydroxymyristoyl)glucosamine acyltransferase | UDP-3-O-(3-hydroxytetradecanoyl)-D-glucosamine + (R)-3-Hydroxytetradecanoyl-[acyl-carrier protein] => H+ + UDP-2,3-bis(3-hydroxytetradecanoyl)glucosamine + Acyl carrier protein | cytoplasm | 2.3.1.191 | G_KOQ54512__46__1 [KOQ54512.1] | -
UDP-sugar hydrolase | UDP-2,3-bis(3-hydroxytetradecanoyl)glucosamine + H2O => 2 H+ + UMP + 2,3-Bis(3-hydroxytetradecanoyl)-beta-D-glucosaminyl 1-phosphate | cytoplasm | 3.6.1.54 | G_KOQ53787__46__1 [KOQ53787.1] | -
Lipid A disaccaride synthase | 2,3-Bis(3-hydroxytetradecanoyl)-beta-D-glucosaminyl 1-phosphate + UDP-2,3-bis(3-hydroxytetradecanoyl)glucosamine => H+ + Lipid A Disaccharide + UDP | cytoplasm | 2.4.1.182 | G_KOQ54515__46__1 [KOQ54515.1] | -
Tetraacyldisaccharide 4'kinase | ATP + Lipid A Disaccharide => H+ + ADP + 2,3,2'3'-Tetrakis(beta-hydroxymyristoyl)-D-glucosaminyl-1,6-beta-D-glucosamine 1,4'-bisphosphate | cytoplasm | 2.7.1.130 | G_KOQ36368__46__1 [KOQ36368.1] | -
Endotoxin Synthesis (myristoyl transferase) | KDO(2)-lipid IV(A) with laurate + Myristoyl-ACP (n-C14:0ACP) => KDO(2)-lipid (A) + Acyl carrier protein | cytoplasm | 2.3.1.243 | G_KOQ53138__46__1 [KOQ53138.1] | -
Lipid A transport via ABC system (periplasm) | KDO(2)-lipid (A) [cytoplasm] + ATP [cytoplasm] + H2O [cytoplasm] => H+ [cytoplasm] + ADP [cytoplasm] + Phosphate [cytoplasm] + KDO(2)-lipid (A) [periplasm] | several | - | G_KOQ41336__46__1 [KOQ41336.1] | -
Lipid A transport via ABC system (periplasm to extracellular) | KDO(2)-lipid (A) [periplasm] + ATP [cytoplasm] + H2O [cytoplasm] => H+ [cytoplasm] + ADP [cytoplasm] + Phosphate [cytoplasm] + KDO(2)-lipid (A) [extracellular] | several | - | (G_KOQ48800__46__1 [KOQ48800.1] or G_KOQ48800__46__1 [KOQ48800.1]) and G_KOQ54209__46__1 [KOQ54209.1] and G_KOQ54208__46__1 [KOQ54208.1] and G_KOQ49592__46__1 [KOQ49592.1] and G_KOQ46974__46__1 [KOQ46974.1] and G_KOQ54207__46__1 [KOQ54207.1] and G_KOQ43276__46__1 [KOQ43276.1] | -
Lipid A:hexadecanoate transferase (n-C16:0) (extracellular membrane) | H+ + KDO(2)-lipid (A) + Hexadecanoate (n-C16:0) => Hepta-acylated KDO(2)-lipid (A) + H2O | extracellular | - | G_KOQ33201__46__1 [KOQ33201.1] | -
Endotoxin Synthesis (palmitoleoyl ACP) | Cis-hexadec-9-enoyl-[acyl-carrier protein] (n-C16:1) + KDO(2)-lipid IV(A) => KDO(2)-lipid IV(A) with palmitoleoyl + Acyl carrier protein | cytoplasm | - | G_KOQ53138__46__1 [KOQ53138.1] | -
Endotoxin Synthesis (myristoyl transferase) | KDO(2)-lipid IV(A) with palmitoleoyl + Myristoyl-ACP (n-C14:0ACP) => Cold adapted KDO(2)-lipid (A) + Acyl carrier protein | cytoplasm | - | G_KOQ53138__46__1 [KOQ53138.1] | -
Lipid (cold) A transport via ABC system (periplasm) | ATP [cytoplasm] + H2O [cytoplasm] + Cold adapted KDO(2)-lipid (A) [cytoplasm] => H+ [cytoplasm] + Cold adapted KDO(2)-lipid (A) [periplasm] + ADP [cytoplasm] + Phosphate [cytoplasm] | several | - | G_KOQ41336__46__1 [KOQ41336.1] | -
Cold lipid A transport via ABC system (periplasm to extracellular) | Cold adapted KDO(2)-lipid (A) [periplasm] + ATP [cytoplasm] + H2O [cytoplasm] => H+ [cytoplasm] + ADP [cytoplasm] + Cold adapted KDO(2)-lipid (A) [extracellular] + Phosphate [cytoplasm] | several | - | G_KOQ54209__46__1 [KOQ54209.1] | -
Glucosyltransferase I (LPS core synthesis) | Inner core oligosaccharide lipid A (E coli) + UDPglucose => H+ + Glucosyl-inner core oligosaccharide lipid A + UDP | cytoplasm | - | G_KOQ36491__46__1 [KOQ36491.1] | -
Glucosyltransferase III (LPS core synthesis) | Glucosyl-galactosyl-glucosyl-inner core oligosaccharide lipid A + UDPglucose => H+ + Glucosyl-glucosyl-galactosyl-glucosyl-inner core oligosaccharide lipid A + UDP | cytoplasm | - | G_KOQ36493__46__1 [KOQ36493.1] | -
Enterobacterial common antigen transferase (flippase, cytoplasm to periplasm) | Undecaprenyl-diphospho N-acetylglucosamine-N-acetylmannosaminuronate-N-acetamido-4,6-dideoxy-D-galactose [cytoplasm] => Undecaprenyl-diphospho N-acetylglucosamine-N-acetylmannosaminuronate-N-acetamido-4,6-dideoxy-D-galactose [periplasm] | several | - | G_KOQ53155__46__1 [KOQ53155.1] | -
KDO(2)-lipid IV A transport via ABC system (periplasm to extracellular) | ATP [cytoplasm] + KDO(2)-lipid IV(A) [periplasm] + H2O [cytoplasm] => H+ [cytoplasm] + ADP [cytoplasm] + Phosphate [cytoplasm] + KDO(2)-lipid IV(A) [extracellular] | several | - | G_KOQ54209__46__1 [KOQ54209.1] | -
Arabinose modified core oligosaccharide lipid A transport via ABC system (periplasm to extracellular) | ATP [cytoplasm] + 4-Amino-4-deoxy-L-arabinose modified core oligosaccharide lipid A [periplasm] + H2O [cytoplasm] => H+ [cytoplasm] + ADP [cytoplasm] + Phosphate [cytoplasm] + 4-Amino-4-deoxy-L-arabinose modified core oligosaccharide lipid A [extracellular] | several | - | G_KOQ54209__46__1 [KOQ54209.1] | -
Enterobacterial common antigen (x4) core oligosaccharide lipid A transport via ABC system (periplasm to extracellular) | ATP [cytoplasm] + (enterobacterial common antigen)x4 core oligosaccharide lipid A [periplasm] + H2O [cytoplasm] => H+ [cytoplasm] + ADP [cytoplasm] + Phosphate [cytoplasm] + (enterobacterial common antigen)x4 core oligosaccharide lipid A [extracellular] | several | - | G_KOQ49991__46__1 [KOQ49991.1] | -
Core oligosaccharide lipid A diphosphate transport via ABC system (periplasm to extracellular) | Core oligosaccharide lipid A diphosphate [periplasm] + ATP [cytoplasm] + H2O [cytoplasm] => H+ [cytoplasm] + ADP [cytoplasm] + Phosphate [cytoplasm] + Core oligosaccharide lipid A diphosphate [extracellular] | several | - | G_KOQ54209__46__1 [KOQ54209.1] | -
Sedoheptulose 7-phosphate isomerase | Sedoheptulose 7-phosphate => D-Glycero-D-manno-heptose 7-phosphate | cytoplasm | 5.3.1.28 | G_KOQ36101__46__1 [KOQ36101.1] | -
Phosphoethanolamine lipid A transport via ABC system (periplasm to extracellular) | ATP [cytoplasm] + Phosphoethanolamine KDO(2)-lipid (A) [periplasm] + H2O [cytoplasm] => H+ [cytoplasm] + ADP [cytoplasm] + Phosphate [cytoplasm] + Phosphoethanolamine KDO(2)-lipid (A) [extracellular] | several | - | G_KOQ41739__46__1 [KOQ41739.1] | -
O16 antigen (x4) core oligosaccharide lipid A transport via ABC system (periplasm to extracellular) | ATP [cytoplasm] + H2O [cytoplasm] + (O16 antigen)x4 core oligosaccharide lipid A [periplasm] => H+ [cytoplasm] + (O16 antigen)x4 core oligosaccharide lipid A [extracellular] + ADP [cytoplasm] + Phosphate [cytoplasm] | several | - | (G_KOQ48800__46__1 [KOQ48800.1] or G_KOQ48800__46__1 [KOQ48800.1]) and G_KOQ54209__46__1 [KOQ54209.1] and G_KOQ54208__46__1 [KOQ54208.1] and G_KOQ49592__46__1 [KOQ49592.1] and G_KOQ46974__46__1 [KOQ46974.1] and G_KOQ54207__46__1 [KOQ54207.1] and G_KOQ43276__46__1 [KOQ43276.1] | -
Undecaprenyl phosphate-L-Ara4FN transferase | Uridine 5''-diphospho-{beta}-4-deoxy-4-formamido-L-arabinose + Undecaprenyl phosphate => Undecaprenyl phosphate-4-amino-4-formyl-L-arabinose + UDP | cytoplasm | - | G_KOQ53836__46__1 [KOQ53836.1] | -

Subsystem: Lipopolysaccharide Biosynthesis / Recycling